One subsystem of iCN718 strain model 400667.7, a genome-scale metabolic model of Acinetobacter baumannii strain 400667.7: 6 reactions and 6 genes.

1. Sulfate adenylyltransferase, EC 2.7.7.4
   ATP C10H12N5O13P3 + H+ + Sulfate => Adenosine 5'-phosphosulfate + Diphosphate  (cytosol)
   Genes: ABAYE2790 and ABAYE2791

2. Adenylyl-sulfate kinase, EC 2.7.1.25
   Adenosine 5'-phosphosulfate + ATP C10H12N5O13P3 => ADP C10H12N5O10P2 + H+ + 3'-Phosphoadenylyl sulfate  (cytosol)
   Genes: ABAYE2790

3. Phosphoadenylyl-sulfate reductase (thioredoxin), EC 1.8.4.8
   3'-Phosphoadenylyl sulfate + Reduced thioredoxin => 2 H+ + Adenosine 3',5'-bisphosphate + Sulfite + Oxidized thioredoxin  (cytosol)
   Genes: ABAYE0709

4. 3',5'-bisphosphate nucleotidase, EC 3.1.3.7, 3.1.3.97
   H2O + Adenosine 3',5'-bisphosphate => AMP C10H12N5O7P + Phosphate  (cytosol)
   Genes: ABAYE2037

5. Sulfite reductase (NADPH2), EC 1.8.1.2
   5 H+ + 3 NADPH + Sulfite => 3 H2O + Hydrogen sulfide + 3 NADP+  (cytosol)
   Genes: ABAYE0634 or ABAYE0682

6. SULRSI
   3 H2O + 3 NADP+ + Selenite => 4 H+ + 3 NADPH + Selenate  (cytosol)
   Genes: ABAYE0634

Genes: ABAYE2790, ABAYE2791, ABAYE0709, ABAYE0634, ABAYE0682, ABAYE2037

Subsystem: Sulfur metabolism